Mada85 (Talon-Jost/SynCom): glutathione-mediated detoxification I
Organism: an organism or community that the file does not name
8 reactions and 5 genes.

1. glutathione gamma-glutamylaminopeptidase, EC 3.4.19.13
   H2O + GSH -> L-Glutamate + Cys-Gly  (cytosol)
   Genes: gnl_DSMZ_unitig_0_quiver_consensus_2064800_2063256

2. L-Cysteine hydrogen-sulfide-lyase (deaminating; pyruvate-forming), EC 4.4.1.1, 4.2.1.15
   H2O + L-Cysteine -> H+ + Pyruvate + NH3 + H2S  (cytosol)
   Genes: gnl_DSMZ_unitig_0_quiver_consensus_1164917_1166221 or gnl_DSMZ_unitig_0_quiver_consensus_1931995_1930985 or gnl_DSMZ_unitig_0_quiver_consensus_2573318_2572194 or gnl_DSMZ_unitig_0_quiver_consensus_966678_965632

3. L-Cystine L-Cysteine-lyase (deaminating), EC 4.4.1.1, 4.2.1.15
   H2O + L-Cystine <-> Pyruvate + NH3 + Thiocysteine  (cytosol)
   Genes: gnl_DSMZ_unitig_0_quiver_consensus_1164917_1166221 or gnl_DSMZ_unitig_0_quiver_consensus_1931995_1930985 or gnl_DSMZ_unitig_0_quiver_consensus_2573318_2572194 or gnl_DSMZ_unitig_0_quiver_consensus_966678_965632

4. Cystathionine L-homocysteine-lyase (deaminating), EC 4.4.1.13, 4.4.1.6, 4.4.1.8
   H2O + Cystathionine -> Pyruvate + NH3 + Homocysteine  (cytosol)
   Genes: gnl_DSMZ_unitig_0_quiver_consensus_1164917_1166221 or gnl_DSMZ_unitig_0_quiver_consensus_1931995_1930985 or gnl_DSMZ_unitig_0_quiver_consensus_2573318_2572194 or gnl_DSMZ_unitig_0_quiver_consensus_966678_965632

5. Selenocystathionine L-homocysteine-lyase (deaminating), EC 4.4.1.13, 4.4.1.6, 4.4.1.8
   H2O + Selenocystathionine -> Pyruvate + NH3 + Selenohomocysteine  (cytosol)
   Genes: gnl_DSMZ_unitig_0_quiver_consensus_1164917_1166221 or gnl_DSMZ_unitig_0_quiver_consensus_1931995_1930985 or gnl_DSMZ_unitig_0_quiver_consensus_2573318_2572194 or gnl_DSMZ_unitig_0_quiver_consensus_966678_965632

6. S-Alkyl-L-cysteine alkylthiol-lyase (deaminating), EC 4.4.1.13, 4.4.1.6, 4.4.1.8
   H2O + H+ + S-Alkyl-L-cysteine -> Pyruvate + NH3 + Alkyl thiol  (cytosol)
   Genes: gnl_DSMZ_unitig_0_quiver_consensus_1164917_1166221 or gnl_DSMZ_unitig_0_quiver_consensus_1931995_1930985 or gnl_DSMZ_unitig_0_quiver_consensus_2573318_2572194 or gnl_DSMZ_unitig_0_quiver_consensus_966678_965632

7. RS-CH2-CH(NH3+)COO- thiol-lyase (deaminating), EC 4.4.1.13, 4.4.1.6, 4.4.1.8
   H2O + H+ + S-Aryl-L-cysteine -> Pyruvate + NH3 + RSH  (cytosol)
   Genes: gnl_DSMZ_unitig_0_quiver_consensus_1164917_1166221 or gnl_DSMZ_unitig_0_quiver_consensus_1931995_1930985 or gnl_DSMZ_unitig_0_quiver_consensus_2573318_2572194 or gnl_DSMZ_unitig_0_quiver_consensus_966678_965632

8. L-cystathionine L-homocysteine-lyase (deaminating; pyruvate-forming), EC 4.4.1.13, 4.4.1.6, 4.4.1.8
   H2O + (2R)-2-azaniumyl-4-{[(2R)-2-azaniumyl-2-carboxylatoethyl]sulfanyl}butanoate -> Pyruvate + NH3 + Homocysteine  (cytosol)
   Genes: gnl_DSMZ_unitig_0_quiver_consensus_1164917_1166221 or gnl_DSMZ_unitig_0_quiver_consensus_1931995_1930985 or gnl_DSMZ_unitig_0_quiver_consensus_2573318_2572194 or gnl_DSMZ_unitig_0_quiver_consensus_966678_965632

Genes: gnl_DSMZ_unitig_0_quiver_consensus_2064800_2063256, gnl_DSMZ_unitig_0_quiver_consensus_1164917_1166221, gnl_DSMZ_unitig_0_quiver_consensus_1931995_1930985, gnl_DSMZ_unitig_0_quiver_consensus_2573318_2572194, gnl_DSMZ_unitig_0_quiver_consensus_966678_965632